One subsystem of iECSP_1301 (pascalaldo/bigg_models_data), a genome-scale metabolic model of an organism or community that the file does not name: 23 reactions and 21 genes.
The model file names no subsystems; reactions are grouped by the subsystem or pathway that their identifiers have in BiGG, VMH, KEGG or MetaCyc, so a group may be only a fragment of its pathway.

1. D-lactate transport via diffusion (extracellular to periplasm)
   D-Lactate [extracellular space] ⇌ D-Lactate [periplasm]
   Genes: ECSP_0275 or ECSP_1034 or ompN or ECSP_3094

2. D-lactate transport via proton symport (periplasm)
   H+ [periplasm] + D-Lactate [periplasm] ⇌ H+ [cytosol] + D-Lactate [cytosol]
   Genes: ECSP_4600

3. DsbA protein reoxidation reaction (aerobic)
   periplasmic protein disulfide isomerase I (reduced) [periplasm] + Ubiquinone-8 [cytosol] → periplasmic protein disulfide isomerase I (oxidized) [periplasm] + Ubiquinol-8 [cytosol]
   Genes: ECSP_4913 and ECSP_1582

4. DsbA protein reoxidation reaction (anaerobic)
   periplasmic protein disulfide isomerase I (reduced) [periplasm] + Menaquinone 8 [cytosol] → periplasmic protein disulfide isomerase I (oxidized) [periplasm] + Menaquinol 8 [cytosol]
   Genes: ECSP_4913 and ECSP_1582

5. D-glucose transport via diffusion (extracellular to periplasm) irreversible
   D-Glucose [extracellular space] → D-Glucose [periplasm]
   Genes: ECSP_5114

6. L-lactate transport via diffusion (extracellular to periplasm)
   L-Lactate [extracellular space] ⇌ L-Lactate [periplasm]
   Genes: ECSP_1034 or ompN or ECSP_3094 or ECSP_0275

7. L-lactate reversible transport via proton symport (periplasm)
   H+ [periplasm] + L-Lactate [periplasm] ⇌ H+ [cytosol] + L-Lactate [cytosol]
   Genes: ECSP_4600

8. Enterobactin secretion
   Enterochelin [periplasm] + H+ [periplasm] → Enterochelin [extracellular space] + H+ [cytosol]
   Genes: ECSP_4014

9. Octadecenoate transport via proton symport
   H+ [periplasm] + octadecenoate (n-C18:1) [periplasm] → H+ [cytosol] + octadecenoate (n-C18:1) [cytosol]
   Genes: ECSP_3220

10. betaine (glycine betaine) transport in/out via proton symport
   Glycine betaine [periplasm] + H+ [periplasm] ⇌ Glycine betaine [cytosol] + H+ [cytosol]
   Genes: ECSP_5210

11. Hexadecanoate transport via proton symport
   H+ [periplasm] + Hexadecanoate (n-C16:0) [periplasm] → H+ [cytosol] + Hexadecanoate (n-C16:0) [cytosol]
   Genes: ECSP_3218

12. 1-deoxy-d-xyluose transport
   1-deoxy-D-xylulose [extracellular space] ⇌ 1-deoxy-D-xylulose [periplasm]
   Genes: ECSP_0275 or ompN or ECSP_3094

13. Chitobiose transport via PTS
   Chitobiose [periplasm] + Phosphoenolpyruvate [cytosol] → chitobiose-6-phosphate [cytosol] + Pyruvate [cytosol]
   Genes: ECSP_2304 and ECSP_2306 and ECSP_2305 and ECSP_3363 and ECSP_3364 Closed in the default model.

14. Nicotinamide riboside transport
   N-Ribosylnicotinamide [periplasm] → N-Ribosylnicotinamide [cytosol]
   Genes: ECSP_0803

15. Octadecanoate transport via proton symport
   H+ [periplasm] + octadecanoate (n-C18:0) [periplasm] → H+ [cytosol] + octadecanoate (n-C18:0) [cytosol]
   Genes: ECSP_3220

16. L-gulonate transport
   L-gulonate [extracellular space] ⇌ L-gulonate [periplasm]
   Genes: ECSP_0275 or ompN or ECSP_3094

17. Tetradecanoate transport via proton symport
   H+ [periplasm] + tetradecanoate (n-C14:0) [periplasm] → H+ [cytosol] + tetradecanoate (n-C14:0) [cytosol]
   Genes: ECSP_3221

18. Dodecanoate transport via proton symport
   Dodecanoate (n-C12:0) [periplasm] + H+ [periplasm] → Dodecanoate (n-C12:0) [cytosol] + H+ [cytosol]
   Genes: ECSP_3221

19. myo-inositol transport
   H+ [periplasm] + myo-Inositol [periplasm] → H+ [cytosol] + myo-Inositol [cytosol]

20. tricarballylate transport into periplasm
   tricarballylate [extracellular space] → tricarballylate [periplasm]

21. L-leucine transport in via sodium symport
   L-Leucine [periplasm] + Sodium [periplasm] ⇌ L-Leucine [cytosol] + Sodium [cytosol]
   Genes: ECSP_0465

22. 4-hydroxy-L-threonine transport
   4-Hydroxy-L-threonine [extracellular space] ⇌ 4-Hydroxy-L-threonine [periplasm]
   Genes: ECSP_0275 or ompN or ECSP_3094

23. agmatine/putrescine antiporter (periplasm)
   Agmatine [periplasm] + Putrescine [cytosol] ⇌ Agmatine [cytosol] + Putrescine [periplasm]
   Genes: ECSP_0628

Subsystem: Transport